Path2Models BMID000000140223: Reactions with no subsystem (part 4 of 4)
Organism: Haemophilus somnus (strain 129Pt)
594 reactions and 370 genes.

reaction | equation | compartment | EC | gene rule | PMID
MNXR444_i | H2O + cis-aconitate(3-) <=> D-threo-isocitrate(3-) | intracellular | 4.2.1.3 | MetaCyc_GJ7V_1325_MONOMER | -
RXN-14047 | citrate <=> D-threo-isocitrate(3-) | intracellular | - | MetaCyc_GJ7V_1325_MONOMER | -
MNXR22215_i | 2 Fe(2+) + 2 dioxygen <=> 2 Fe(3+) + 2 superoxide | intracellular | - | - | -
MNXR62621_i | H(+) + Fe(2+) + hydrogen peroxide <=> Fe(3+) + H2O + hydroxyl | intracellular | - | - | -
MNXR62371_i | H(+) + 8-oxo-GTP <=> GTP + hydroxyl | intracellular | - | - | -
MNXR62372_i | H(+) + 8-oxo-dGTP <=> dGTP(3-) + hydroxyl | intracellular | - | - | -
MNXR4893_i: superoxide:superoxide oxidoreductase | 2 H(+) + 2 superoxide <=> hydrogen peroxide + dioxygen | intracellular | 1.15.1.1 | MetaCyc_GJ7V_487_MONOMER | -
MNXR22261_i | H(+) + 2-iminoacetate + hydrogen peroxide <=> glycine + dioxygen | intracellular | 1.4.3.19 | - | -
MNXR63160_i | H2O + 4-hydroxy-2-nonenal-[Cys-Gly] conjugate <=> glycine + 4-hydroxy-2-nonenal-[L-Cys] conjugate | intracellular | 3.4.11.2 | MetaCyc_GJ7V_917_MONOMER | -
MNXR36124_i | S-alkyl-L-cysteine + glycine <=> a [Cys-Gly]-S-conjugate + H2O | intracellular | 3.4.11.2 | MetaCyc_GJ7V_917_MONOMER | -
MNXR61805_i | a peptide <=> a collagen | intracellular | 3.4.24.3, 3.4.24.7 | MetaCyc_GJ7V_1379_MONOMER | -
MNXR61783_i | oligopeptide <=> a peptide | intracellular | 3.4.21.83, 3.4.24.16, 3.4.24.70 | MetaCyc_GJ7V_823_MONOMER or MetaCyc_GJ7V_874_MONOMER or MetaCyc_GJ7V_941_MONOMER | -
MNXR61807_i | H2O + protein polypeptide chain <=> a peptide | intracellular | 3.4.24.-, 3.4.24.55, 3.4.24.76, 3.4.24.77 | MetaCyc_GJ7V_874_MONOMER or MetaCyc_GJ7V_941_MONOMER | -
MNXR61806_i | H2O + peptidoglycan <=> N-acetylmuramate + a peptide | intracellular | 3.4.24.32, 3.5.1.28 | MetaCyc_GJ7V_260_MONOMER or MetaCyc_GJ7V_1123_MONOMER | -
MNXR61801_i | a cleaved type IV prepillin + a peptide <=> a type IV prepillin | intracellular | 3.4.23.43 | MetaCyc_GJ7V_480_MONOMER | -
MNXR61809_i | H2O + a O-sialoglycoprotein <=> a peptide | intracellular | 3.4.24.57 | MetaCyc_GJ7V_766_MONOMER or MetaCyc_GJ7V_428_MONOMER | -
MNXR30608_i: citrate hydroxymutase | isocitrate(3-) <=> citrate | intracellular | 4.2.1.3 | HS_1270 | -
MNXR6217_i: 3-isopropylmalate dehydratase | (2S)-2-isopropylmalate(2-) <=> (2R,3S)-3-isopropylmalate(2-) | intracellular | 4.2.1.33 | HS_0390 or HS_0389 or MetaCyc_GJ7V_406_MONOMER or MetaCyc_GJ7V_407_MONOMER | -
MNXR63859_i | double-stranded DNA <=> a 5'-phosphooligonucleotide | intracellular | 3.1.11.5 | MetaCyc_GJ7V_282_MONOMER or MetaCyc_GJ7V_962_MONOMER or MetaCyc_GJ7V_963_MONOMER | -
MNXR24139_i | an AP(apurinic or apyrimidinic) site created by glycosylic bond cleavage <=> a damaged DNA (purine or pyrimidine) | intracellular | 3.2.2.23 | MetaCyc_GJ7V_151_MONOMER | -
MNXR19906_i | cleaved repressor LexA <=> repressor LexA | intracellular | 3.4.21.88 | MetaCyc_GJ7V_403_MONOMER | -
MNXR61838_i | ATP + double-stranded DNA <=> a negatively supercoiled DNA + ADP + phosphate | intracellular | 5.99.1.3 | MetaCyc_GJ7V_623_MONOMER or MetaCyc_GJ7V_624_MONOMER or MetaCyc_GJ7V_1205_MONOMER or MetaCyc_GJ7V_1789_MONOMER | -
MNXR20040_i | a negatively supercoiled DNA <=> a relaxed DNA | intracellular | 5.99.1.2 | MetaCyc_GJ7V_947_MONOMER or MetaCyc_GJ7V_1365_MONOMER or MetaCyc_GJ7V_1828_MONOMER | -
MNXR37961_i | H(+) + ADP + lipid A-core <=> ADP-L-glycero-beta-D-manno-heptose + galactosyl-(glucosyl)3-(heptosyl)3-Kdo2-lipid A-bisphosphate | intracellular | 2.4.-.- | - | -
MNXR63881_i | H(+) + UDP + galactosyl-(glucosyl)3-(heptosyl)3-Kdo2-lipid A-bisphosphate <=> UDP-D-glucose(2-) + galactosyl-(glucosyl)2-(heptosyl)3-Kdo2-lipid A-bisphosphate | intracellular | 2.4.1.58 | - | -
MNXR63880_i | H(+) + UDP + galactosyl-(glucosyl)2-(heptosyl)3-Kdo2-lipid A-bisphosphate <=> UDP-D-glucose(2-) + galactosyl-glucosyl-(heptosyl)3-Kdo2-lipid A-bisphosphate | intracellular | 2.4.1.73 | - | -
MNXR63879_i | H(+) + UDP + galactosyl-glucosyl-(heptosyl)3-Kdo2-lipid A-bisphosphate <=> UDP-alpha-D-galactose + glucosyl-(heptosyl)3-Kdo2-lipid A-bisphosphate | intracellular | 2.4.1.44 | - | -
MNXR37957_i | H(+) + ADP + glucosyl-(heptosyl)3-Kdo2-lipid A-bisphosphate <=> ATP + glucosyl-(heptosyl)3-Kdo2-lipid A-phosphate | intracellular | 2.7.1.- | - | -
MNXR37956_i | H(+) + ADP + glucosyl-(heptosyl)3-Kdo2-lipid A-phosphate <=> ADP-L-glycero-beta-D-manno-heptose + glucosyl-(heptosyl)2-Kdo2-lipid A-phosphate | intracellular | 2.4.-.- | MetaCyc_GJ7V_1693_MONOMER | -
MNXR37955_i | H(+) + ADP + glucosyl-(heptosyl)2-Kdo2-lipid A-phosphate <=> ATP + glucosyl-(heptosyl)2-Kdo2-lipid A | intracellular | 2.7.1.- | - | -
MNXR63878_i | H(+) + UDP + glucosyl-(heptosyl)2-Kdo2-lipid A <=> UDP-D-glucose(2-) + (heptosyl)2-Kdo2-lipid A | intracellular | 2.4.1.- | - | -
MNXR37951_i | H(+) + ADP + (heptosyl)2-Kdo2-lipid A <=> ADP-L-glycero-beta-D-manno-heptose + heptosyl-Kdo2-lipid A | intracellular | 2.-.-.- | MetaCyc_GJ7V_1692_MONOMER or MetaCyc_GJ7V_1693_MONOMER | -
MNXR37953_i | 2 H(+) + ADP-L-glycero-beta-D-manno-heptose + Kdo2-lipid A(6-) <=> ADP + heptosyl-Kdo2-lipid A | intracellular | 2.4.-.- | MetaCyc_GJ7V_1692_MONOMER | -
MNXR63669_i | limit dextrin <=> a limit dextrin with short branches | intracellular | 2.4.1.25 | MetaCyc_GJ7V_923_MONOMER | -
MNXR19762_i | beta-D-glucose + a debranched limit dextrin <=> a limit dextrin with short branches + H2O | intracellular | 3.2.1.33 | - | -
MNXR21182_i | 4 H2O + 2 a peptidoglycan dimer (mycobacteria) <=> H(+) + a peptidoglycan with D,D cross-links (mycobacteria) + 4 D-alanine zwitterion + ω, mono-trans,octa-cis-decaprenyl diphosphate | intracellular | - | MetaCyc_GJ7V_858_MONOMER | -
MNXR21372_i | H(+) + ω, mono-trans,octa-cis-decaprenyl diphosphate + a peptidoglycan dimer (mycobacteria) <=> 2 N-acetylglucosamine--N-acetylmuramyl-(pentapeptide) pyrophosphoryl-decaprenol | intracellular | 2.4.1.- | MetaCyc_GJ7V_858_MONOMER | -
MNXR62270_i | H(+) + N-acetylglucosamine--N-acetylmuramyl-(pentapeptide) pyrophosphoryl-decaprenol + UDP <=> N-acetylmuramoyl-pentapeptide-diphospho-decaprenol + UDP-N-acetyl-alpha-D-glucosamine(2-) | intracellular | 2.4.1.227 | MetaCyc_GJ7V_375_MONOMER | -
MNXR62269_i | UDP-N-acetylmuramoyl-L-alanyl-D-glutamyl-6-carboxy-L-lysyl-D-alanyl-D-alanine + trans,octacis-decaprenyl phosphate <=> N-acetylmuramoyl-pentapeptide-diphospho-decaprenol + UMP(2-) | intracellular | 2.7.8.- | MetaCyc_GJ7V_372_MONOMER | -
MNXR37391_i | ditrans,octacis-undecaprenyl phosphate + UDP-N-acetylmuramoyl-L-alanyl-γ-D-glutamyl-L-lysyl-D-alanine <=> N-acetylmuramoyl-L-alanyl-γ-D-glutamyl-L-lysyl- D-alanyl-diphosphoundecaprenol + UMP(2-) | intracellular | 2.7.8.13 | MetaCyc_GJ7V_372_MONOMER | -
MNXR62354_i | H(+) + N-acetylmuramoyl-L-alanyl-D-glutamyl-L-lysyl-D-alanine-diphosphoundecaprenyl-N-acetylglucosamine + UDP <=> N-acetylmuramoyl-L-alanyl-γ-D-glutamyl-L-lysyl- D-alanyl-diphosphoundecaprenol + UDP-N-acetyl-alpha-D-glucosamine(2-) | intracellular | 2.4.1.227 | MetaCyc_GJ7V_375_MONOMER | -
MNXR36198_i | UDP-N-acetylmuramoyl-L-alanyl-gamma-D-glutamyl-L-lysyl-D-alanyl-D-alanine(3-) + ditrans,octacis-undecaprenyl phosphate <=> undecaprenyldiphosphonato-N-acetylmuramoyl-L-alanyl-D-gamma-glutamyl-L-lysyl-D-alanyl-D-alanine + UMP(2-) | intracellular | 2.7.8.13 | MetaCyc_GJ7V_372_MONOMER | -
MNXR21181_i | 4 H2O + 2 a peptidoglycan dimer (mycobacteria) <=> H(+) + a peptidoglycan with L,D cross-links (mycobacteria) + 4 D-alanine zwitterion + ω, mono-trans,octa-cis-decaprenyl diphosphate | intracellular | - | - | -
MNXR62358_i | H(+) + a peptidoglycan with D,D cross-link (E. faecium) + 4 D-alanine zwitterion + Undecaprenyl diphosphate <=> 2 a peptidoglycan dimer (E. faeciums) + 3 H2O | intracellular | 3.4.16.4 | MetaCyc_GJ7V_332_MONOMER | -
MNXR62357_i | H(+) + a peptidoglycan dimer (E. faeciums) + Undecaprenyl diphosphate <=> 2 N-acetylmuramoyl-L-alanyl-D-isoglutaminyl-N-(β-D-asparaginyl)-L-lysyl-D-alanyl-D-alanine-diphosphoundecaprenyl-N-acetylglucosamine | intracellular | 2.4.1.129 | MetaCyc_GJ7V_335_MONOMER or MetaCyc_GJ7V_369_MONOMER or MetaCyc_GJ7V_858_MONOMER | -
MNXR62348_i | a peptidoglycan dimer (meso-diaminopimelate containing) + 2 H2O <=> a peptidoglycan with D,D cross-links (meso-diaminopimelate containing) + 2 D-alanine zwitterion + Undecaprenyl diphosphate | intracellular | 3.4.16.4 | MetaCyc_GJ7V_332_MONOMER | -
MNXR62278_i | H(+) + a peptidoglycan with D,D cross-link (S. aureus) + 4 D-alanine zwitterion + Undecaprenyl diphosphate <=> 2 a peptidoglycan dimer (S. aureus) + 3 H2O | intracellular | 3.4.16.4 | MetaCyc_GJ7V_332_MONOMER | -
MNXR62347_i | H(+) + a peptidoglycan dimer (S. aureus) + Undecaprenyl diphosphate <=> 2 undecaprenyldiphospho-N-acetyl-(N-acetylglucosaminyl)muramoyl-L-alanyl-D-isoglutaminyl-(glycyl)5-L-lysyl-D-alanyl-D-alanine | intracellular | 2.4.1.129 | MetaCyc_GJ7V_335_MONOMER or MetaCyc_GJ7V_369_MONOMER or MetaCyc_GJ7V_858_MONOMER | -
MNXR19851_i | D-alanine zwitterion + a N-acetylglucosamine--N-acetylmuramyl-(tetrapeptide) pyrophosphoryl-undecaprenol <=> a lipid II + H2O | intracellular | 3.4.16.4 | MetaCyc_GJ7V_332_MONOMER | -
MNXR61525_i | undecaprenyldiphosphonato-N-acetyl-(N-acetylglucosaminyl)muramoyl-L-alanyl-gamma-D-glutamyl-L-lysyl-D-alanyl-D-alanine + peptidoglycan <=> peptidoglycan + Undecaprenyl diphosphate | intracellular | 2.4.1.129 | MetaCyc_GJ7V_335_MONOMER or MetaCyc_GJ7V_369_MONOMER or MetaCyc_GJ7V_858_MONOMER | -
MNXR63920_i | H(+) + a peptidoglycan dimer (meso-diaminopimelate containing) + Undecaprenyl diphosphate <=> 2 N-acetylmuramoyl-L-alanyl-D-glutamyl-meso-2,6-diaminopimelyl-D-alanyl-D-alanine-diphosphoundecaprenyl-N-acetylglucosamine | intracellular | 2.4.1.129 | MetaCyc_GJ7V_335_MONOMER or MetaCyc_GJ7V_369_MONOMER or MetaCyc_GJ7V_858_MONOMER | -
MNXR62355_i | H(+) + a peptidoglycan dimer (tetrapeptide) + Undecaprenyl diphosphate <=> 2 N-acetylmuramoyl-L-alanyl-D-isoglutaminyl-N-(β-D-asparaginyl)-L-lysyl-D-alanine-diphosphoundecaprenyl-N-acetylglucosamine | intracellular | 2.4.1.129 | MetaCyc_GJ7V_335_MONOMER or MetaCyc_GJ7V_369_MONOMER or MetaCyc_GJ7V_858_MONOMER | -
MNXR62226_i | glycolaldehyde + 2-amino-6-(hydroxymethyl)-7,8-dihydropteridin-4-ol <=> 7,8-dihydromonapterin | intracellular | 4.1.2.25 | MetaCyc_GJ7V_1353_MONOMER | -
MNXR26369_i | H(+) + UDP-N-acetylmuramoyl-L-alanyl-gamma-D-glutamyl-L-lysyl-D-alanyl-D-alanine(3-) + ADP + phosphate <=> ATP + D-alanyl-D-alanine + UDP-N-acetylmuramoyl-L-alanyl-D-gamma-glutamyl-L-lysine(3-) | intracellular | 6.3.2.10 | MetaCyc_GJ7V_371_MONOMER | -
MNXR20180_i | crotonoyl-CoA(4-) + a reduced electron-transfer flavoprotein <=> an oxidized electron-transfer flavoprotein + butanoyl-CoA | intracellular | 1.3.8.1 | - | -
MNXR61623_i | acetoacetate + butanoyl-CoA <=> butyrate + acetoacetyl-CoA | intracellular | 2.8.3.9 | - | -
MNXR55552_i | H(+) + guanosine 3',5'-bis(diphosphate) + AMP <=> ATP + GDP(2-) | intracellular | 2.7.6.5 | MetaCyc_GJ7V_99_MONOMER | -
MNXR63988_i | H2O + dGDP + an oxidized NrdH glutaredoxin-like protein <=> GDP(2-) + a reduced NrdH glutaredoxin-like protein | intracellular | 1.17.4.- | - | -
MNXR62119_i | CDP + an oxidized NrdH glutaredoxin-like protein <=> H2O + dCDP + a reduced NrdH glutaredoxin-like protein | intracellular | 1.17.4.- | - | -
MNXR63986_i | UDP + a reduced NrdH glutaredoxin-like protein <=> H2O + dUDP + an oxidized NrdH glutaredoxin-like protein | intracellular | 1.17.4.- | - | -
MNXR63987_i | H2O + dADP + an oxidized NrdH glutaredoxin-like protein <=> ADP + a reduced NrdH glutaredoxin-like protein | intracellular | 1.17.4.- | - | -
MNXR49336_i | peptidylproline (ω = 180) <=> peptidylproline (ω = 0) | intracellular | 5.2.1.8 | MetaCyc_GJ7V_252_MONOMER or MetaCyc_GJ7V_1128_MONOMER or MetaCyc_GJ7V_1356_MONOMER or MetaCyc_GJ7V_1491_MONOMER or MetaCyc_GJ7V_1631_MONOMER or MetaCyc_GJ7V_1712_MONOMER or MetaCyc_GJ7V_1718_MONOMER | -
MNXR1986_i | H2O + myristoyl-CoA(4-) <=> H(+) + CoA + myristate | intracellular | 3.1.2.2, 3.1.2.20 | MetaCyc_GJ7V_1323_MONOMER | -
MNXR62026_i | (6S)-5,6,7,8-tetrahydrofolate + N-formylmethionyl-tRNA(fMet) <=> 10-formyltetrahydrofolate(2-) + L-methionyl-tRNA(fMet) | intracellular | 2.1.2.9 | MetaCyc_GJ7V_43_MONOMER | -
MNXR63871_i | ADP + single-stranded DNA + phosphate <=> a supercoiled duplex DNA + ATP | intracellular | - | MetaCyc_GJ7V_765_MONOMER or MetaCyc_GJ7V_974_MONOMER or MetaCyc_GJ7V_1406_MONOMER or MetaCyc_GJ7V_1522_MONOMER or MetaCyc_GJ7V_1792_MONOMER or MetaCyc_GJ7V_1811_MONOMER | -
MNXR24206_i | an insertion sequence element IS30 <=> an insertion sequence IS30 with integrated transposon | intracellular | 2.7.7.- | MetaCyc_GJ7V_234_MONOMER or MetaCyc_GJ7V_235_MONOMER or MetaCyc_GJ7V_509_MONOMER or MetaCyc_GJ7V_608_MONOMER or MetaCyc_GJ7V_695_MONOMER or MetaCyc_GJ7V_696_MONOMER or MetaCyc_GJ7V_697_MONOMER or MetaCyc_GJ7V_745_MONOMER or MetaCyc_GJ7V_746_MONOMER or MetaCyc_GJ7V_1158_MONOMER or MetaCyc_GJ7V_1449_MONOMER or MetaCyc_GJ7V_1450_MONOMER or MetaCyc_GJ7V_1760_MONOMER or MetaCyc_GJ7V_1790_MONOMER | -
MNXR1985_i | H2O + lauroyl-CoA(4-) <=> H(+) + CoA + laurate | intracellular | 2.3.1.16, 3.1.2.2, 3.1.2.20 | - | -
MNXR2850_i | D-galacturonate <=> D-tagaturonate | intracellular | 5.3.1.12 | MetaCyc_GJ7V_1683_MONOMER | -
MNXR20567_i | H(+) + N-acetyl-D-glucosamine 6-phosphate + ADP <=> N-acetyl-beta-D-glucosamine + ATP | intracellular | 2.7.1.59 | MetaCyc_GJ7V_1080_MONOMER or MetaCyc_GJ7V_1308_MONOMER | -
MNXR63890_i | N-acetyl-beta-D-glucosamine + 1,6-anhydro-N-acetyl-beta-muramate <=> N-acetyl-β-D-glucosamine(anhydrous)-N-acetylmuramate + H2O | intracellular | 3.2.1.52 | MetaCyc_GJ7V_1174_MONOMER | -
MNXR24228_i | GlcNAc-1,6-anhMurNAc-L-Ala-γ-D-Glu-DAP-D-Ala + H2O <=> N-acetyl-β-D-glucosamine(anhydrous)-N-acetylmuramate + L-alanyl-gamma-D-glutamyl-meso-diaminopimelate-D-alanine | intracellular | 3.5.1.28 | MetaCyc_GJ7V_260_MONOMER or MetaCyc_GJ7V_1123_MONOMER | -
MNXR8754_i | beta-D-galactose <=> alpha-D-galactose | intracellular | 5.1.3.3, 5.1.3.- | MetaCyc_GJ7V_247_MONOMER | -
MNXR20373_i | H(+) + alpha-D-galactose 1-phosphate(2-) + ADP <=> ATP + alpha-D-galactose | intracellular | 2.7.1.6 | MetaCyc_GJ7V_246_MONOMER | -
MNXR63884_i | H2O + limit dextrin <=> alpha-maltotetraose + a debranched limit dextrin | intracellular | 3.2.1.33 | MetaCyc_GJ7V_921_MONOMER | -
MNXR37839_i | alpha-D-glucose 1-phosphate(2-) <=> a debranched limit dextrin + phosphate | intracellular | 2.4.1.1 | MetaCyc_GJ7V_918_MONOMER | -
MNXR39730_i | beta-D-glucose + alpha-maltotetraose <=> alpha-maltotriose + beta-maltose | intracellular | 2.4.1.25 | MetaCyc_GJ7V_923_MONOMER | -
MNXR62566_i | linear maltodextrin + alpha-D-glucose <=> linear maltodextrin + beta-maltose | intracellular | 2.4.1.25 | MetaCyc_GJ7V_923_MONOMER | -
MNXR59286_i: 1,4-alpha-D-Glucan:orthophosphate alpha-D-glucosyltransferase | linear maltodextrin + phosphate <=> linear maltodextrin + alpha-D-glucose 1-phosphate(2-) | intracellular | 2.4.1.1 | MetaCyc_GJ7V_918_MONOMER | -
MNXR37629_i | a long-linear glucan + phosphate <=> a long-linear glucan + alpha-D-glucose 1-phosphate(2-) | intracellular | 2.4.1.1 | MetaCyc_GJ7V_918_MONOMER | -
MNXR22483_i | a long-linear glucan + alpha-D-glucose <=> a short glucan | intracellular | 2.4.1.25 | MetaCyc_GJ7V_923_MONOMER | -
MNXR37145_i | alpha-maltotetraose + alpha-D-glucose 1-phosphate(2-) <=> glycogen + phosphate | intracellular | 2.4.1.1 | MetaCyc_GJ7V_918_MONOMER | -
MNXR22897_i | glycogen <=> a glucosylated glycogenin | intracellular | 2.4.1.18 | MetaCyc_GJ7V_922_MONOMER | -
MNXR61970_i | alpha-D-glucose <=> glycogen | intracellular | 2.4.1.18 | MetaCyc_GJ7V_922_MONOMER | -
MNXR61973_i | limit dextrin + alpha-D-glucose 1-phosphate(2-) <=> glycogen + phosphate | intracellular | 2.4.1.1 | MetaCyc_GJ7V_918_MONOMER | -
MNXR39737_i | alpha-maltotriose + alpha-D-glucose 1-phosphate(2-) <=> alpha-maltotetraose + phosphate | intracellular | 2.4.1.1 | MetaCyc_GJ7V_918_MONOMER | -
MNXR37560_i | a linear malto-oligosaccharide + phosphate <=> a linear malto-oligosaccharide + alpha-D-glucose 1-phosphate(2-) | intracellular | 2.4.1.1 | MetaCyc_GJ7V_918_MONOMER | -
MNXR63885_i | phosphate + alpha-D-glucose <=> alpha-D-glucose 1-phosphate(2-) + alpha-D-glucose | intracellular | 2.4.1.1 | MetaCyc_GJ7V_918_MONOMER | -
MNXR63373_i | alpha-D-glucose <=> starch | intracellular | 2.4.1.18 | MetaCyc_GJ7V_922_MONOMER | -
MNXR61972_i | ADP + alpha-D-glucose <=> ADP-D-glucose + alpha-D-glucose | intracellular | 2.4.1.21 | MetaCyc_GJ7V_919_MONOMER | -
MNXR39720_i | H2O + alpha-maltotriose <=> beta-maltose + alpha-D-glucose | intracellular | 3.2.1.20 | - | -
MNXR37313_i | beta-D-glucose 1-phosphate(2-) <=> alpha-D-glucose 1-phosphate(2-) | intracellular | - | - | -
MNXR33042_i: D-Glucose-1-phosphate phosphohydrolase | H2O + alpha-D-glucose 1-phosphate(2-) <=> D-glucopyranose + phosphate | intracellular | 3.1.3.10 | - | -
MNXR62592_i | alpha-maltotriose + glucan <=> D-glucopyranose + glucan | intracellular | 2.4.1.25 | MetaCyc_GJ7V_923_MONOMER | -
MNXR9193_i | a tRNA pseudouridine32 <=> a tRNA uridine32 | intracellular | 5.4.99.28 | MetaCyc_GJ7V_887_MONOMER or MetaCyc_GJ7V_1721_MONOMER | -
MNXR9197_i | a 23S rRNA pseudouridine2457 <=> a 23S rRNA uridine2457 | intracellular | 5.4.99.20 | MetaCyc_GJ7V_384_MONOMER or MetaCyc_GJ7V_1721_MONOMER | -
MNXR9199_i | a pseudouridine2605 in 23S rRNA <=> a 23S rRNA uridine2605 | intracellular | 5.4.99.22 | MetaCyc_GJ7V_384_MONOMER or MetaCyc_GJ7V_775_MONOMER or MetaCyc_GJ7V_1721_MONOMER | -
MNXR21745_i | a 23S rRNA pseudouridine955/2504/2580 <=> a 23S rRNA uridine955/2504/2580 | intracellular | 5.4.99.24 | MetaCyc_GJ7V_384_MONOMER or MetaCyc_GJ7V_743_MONOMER or MetaCyc_GJ7V_1721_MONOMER | -
MNXR9198_i | a 23S rRNA pseudouridine2604 <=> a uridine2604 in 23S rRNA | intracellular | 5.4.99.21 | MetaCyc_GJ7V_384_MONOMER or MetaCyc_GJ7V_1721_MONOMER | -
MNXR21744_i | a 23S rRNA pseudouridine1911/1915/1917 <=> a 23S rRNA uridine1911/1915/1917 | intracellular | 5.4.99.23 | MetaCyc_GJ7V_384_MONOMER or MetaCyc_GJ7V_1721_MONOMER | -
MNXR24194_i | a DNA segment <=> a DNA segment in reverse orientation | intracellular | 5.99.1.- | MetaCyc_GJ7V_1358_MONOMER | -
MNXR24217_i | a peptidoglycan polymer <=> a peptidoglycan polymer with GlcNAc end + a peptidoglycan polymer with 1,6-anhydromuropeptide end | intracellular | 3.2.1.- | MetaCyc_GJ7V_1309_MONOMER | -
MNXR20666_i | H2O + a protein-L-tyrosine phosphate <=> a [protein]-L-tyrosine + phosphate | intracellular | 3.1.3.48 | MetaCyc_GJ7V_849_MONOMER | -
MNXR19002_i: D-glycero-beta-D-manno-heptose-7-phosphate aldose-ketose-isomerase | sedoheptulose 7-phosphate(2-) <=> D-glycero-D-manno-heptose 7-phosphate | intracellular | 5.3.1.28 | MetaCyc_GJ7V_770_MONOMER or MetaCyc_GJ7V_1293_MONOMER | -
MNXR58824_i | H(+) + D-glycero-beta-D-manno-heptose 1,7-bisphosphate + ADP <=> D-glycero-D-manno-heptose 7-phosphate + ATP | intracellular | 2.7.1.167 | MetaCyc_GJ7V_601_MONOMER | -
MNXR63873_i | single-stranded DNA <=> a short RNA Segment | intracellular | 2.7.7.- | MetaCyc_GJ7V_1291_MONOMER | -
MNXR59599_i: S-(2-Hydroxyacyl)glutathione hydrolase | H2O + S-(2-hydroxyacyl)glutathione <=> glutathione + 2-hydroxy carboxylate | intracellular | 3.1.2.6 | MetaCyc_GJ7V_1114_MONOMER or MetaCyc_GJ7V_841_MONOMER | -
MNXR37688_i | ADP + phosphate + 4-(2'-carboxyphenyl)-4-oxobutyryl-CoA <=> CoA + 2-succinatobenzoate + ATP | intracellular | 6.2.1.26 | MetaCyc_GJ7V_1249_MONOMER | -
MNXR20028_i | a 3'-terminal unsaturated sugar + a 5'-phosphopolynucleotide <=> a DNA containing abasic site | intracellular | 4.2.99.18 | MetaCyc_GJ7V_1104_MONOMER | -
MNXR5721_i | H(+) + L-xylulose 5-phosphate(2-) + ADP <=> L-xylulose + ATP | intracellular | 2.7.1.53 | MetaCyc_GJ7V_802_MONOMER | -
MNXR9192_i | a tRNA pseudouridine13 <=> a tRNA uridine13 | intracellular | 5.4.99.27 | MetaCyc_GJ7V_887_MONOMER | -
MNXR9190_i | a tRNA pseudouridine55 <=> a tRNA uridine55 | intracellular | 5.4.99.25 | MetaCyc_GJ7V_887_MONOMER | -
MNXR9191_i | a tRNA pseudouridine65 <=> a tRNA uridine65 | intracellular | 5.4.99.26 | MetaCyc_GJ7V_887_MONOMER | -
MNXR20792_i | (S)-4,5-dihydroxypentane-2,3-dione <=> (2S,4S)-2-methyl-2,4-dihydroxydihydrofuran-3-one | intracellular | - | - | -
MNXR20794_i | H2O + (2S,4S)-2-methyl-2,4-dihydroxydihydrofuran-3-one <=> (2S,4S)-2-methyl-2,3,3,4-tetrahydroxytetrahydrofuran | intracellular | - | - | -
MNXR62124_i | (S)-4,5-dihydroxypentane-2,3-dione <=> (2R,4S)-2-methyl-2,4-dihydroxydihydrofuran-3-one | intracellular | - | - | -
MNXR62125_i | H2O + (2R,4S)-2-methyl-2,4-dihydroxydihydrofuran-3-one <=> (2R,4S)-2-methyltetrahydrofuran-2,3,3,4-tetrol | intracellular | - | - | -
MNXR22398_i | 2,3-diketogulonate <=> 2-carboxy-L-xylonolactone | intracellular | - | - | -
MNXR22399_i | H2O + 2-carboxy-L-xylonolactone <=> H(+) + 2-carboxy-L-threo-pentonate | intracellular | - | - | -
MNXR22400_i | cyclic- 3,4-O-oxalyl-L-threonate <=> cyclic-2,3-O-oxalyl-L-threonate | intracellular | - | - | -
MNXR62415_i | H2O + an N-acetyl-D-galactosalaminyl-[glycoprotein] <=> Polysaccharide + N-acetyl-beta-D-galactosamine | intracellular | 3.2.1.52 | MetaCyc_GJ7V_1174_MONOMER | -
MNXR2316_i | (6R)-5,10-methenyltetrahydrofolate + ADP + phosphate <=> (6S)-5-formyltetrahydrofolate(2-) + ATP | intracellular | 6.3.3.2 | MetaCyc_GJ7V_714_MONOMER | -
MNXR62645_i | H2O + beta-D-GlcpNAc-(1->4)-beta-D-GlcpNAc-(1->4)-beta-D-GlcpNAc <=> N-acetyl-D-glucosamine + N,N'-diacetylchitobiose | intracellular | 3.2.1.52 | MetaCyc_GJ7V_1174_MONOMER | -
MNXR61712_i | an N-acetyl-β-D-hexosaminide + H2O <=> an N-acetyl-β-D-hexosamine + A | intracellular | 3.2.1.52 | MetaCyc_GJ7V_1174_MONOMER | -
MNXR36979_i | N-acyl-D-glucosamine 6-phosphate <=> an N-acyl-D-mannosamine 6-phosphate | intracellular | 5.1.3.9 | MetaCyc_GJ7V_728_MONOMER | -
MNXR20574_i | H(+) + ADP + an N-acyl-D-mannosamine 6-phosphate <=> ATP + an N-acyl-D-mannosamine | intracellular | 2.7.1.60 | MetaCyc_GJ7V_727_MONOMER | -
MNXR56429_i | H(+) + serine zwitterion + phosphate <=> H(+) + O-phosphonatooxyserine(2-) + H2O | intracellular | 3.1.3.3 | MetaCyc_GJ7V_716_MONOMER | -
MNXR9196_i | a 16S rRNA pseudouridine516 <=> a 16S rRNA uridine516 | intracellular | 5.4.99.19 | MetaCyc_GJ7V_455_MONOMER | -
MNXR9194_i | a 23S rRNA pseudouridine746 <=> a 23S rRNA uridine746 | intracellular | 5.4.99.29 | MetaCyc_GJ7V_384_MONOMER | -
MNXR726_i: ATP:1,6-anhydro-N-acetylmuramate 6-phosphotransferase | H2O + 1,6-anhydro-N-acetyl-beta-muramate + ATP <=> H(+) + N-acetyl-beta-muramate 6-phosphate + ADP | intracellular | 2.7.1.170 | MetaCyc_GJ7V_349_MONOMER | -
MNXR17944_i: D-ribose pyranase | beta-D-ribopyranose <=> beta-D-ribose | intracellular | 5.-.-.-, 5.4.99.-, 5.5.1.n1 | MetaCyc_GJ7V_233_MONOMER | -
MNXR20037_i | a cis-Δ3-decenoyl-[acp] <=> a trans-Δ2-decenoyl-[acp] | intracellular | 5.3.3.14 | - | -
MNXR62919_i | H2O + phosphatidylglycerophosphate (1-octadecenoyl(9Z), 2-palmitoyl) <=> phosphate + 1-18:1-2-16:0-phosphatidylglycerol | intracellular | 3.1.3.27 | - | -
MNXR24324_i | AMP + RNase II substrate with no poly-A tail <=> RNase II poly-A substrate mRNA | intracellular | 3.1.13.1 | MetaCyc_GJ7V_288_MONOMER or MetaCyc_GJ7V_524_MONOMER or MetaCyc_GJ7V_156_MONOMER or MetaCyc_GJ7V_690_MONOMER | -
MNXR20822_i | a (R)-3-hydroxycerotoyl-[acp] <=> a trans-hexacos-2-enoyl-[acp] + H2O | intracellular | 2.3.1.- | - | -
MNXR5372_i | H(+) + D-xylulose 5-phosphate(2-) + ADP <=> ATP + D-xylulose | intracellular | 2.7.1.17 | MetaCyc_GJ7V_613_MONOMER | -
MNXR32942_i | aldehydo-D-xylose <=> D-xylulose | intracellular | 5.3.1.5 | MetaCyc_GJ7V_612_MONOMER | -
MNXR8202_i: fluoroacetaldehyde:L-threonine aldehydetransferase | 4-fluoro-L-threonine zwitterion + acetaldehyde <=> L-threonine zwitterion + fluoroacetaldehyde | intracellular | 2.2.1.8 | - | -
MNXR19655_i | DNA combined with exogenous DNA to form a recombinational junction <=> resolution of recombinational junction formation of two intact strands | intracellular | 3.1.22.4 | MetaCyc_GJ7V_284_MONOMER or MetaCyc_GJ7V_532_MONOMER | -
MNXR61873_i | H2O + N-substituted aminoacyl-tRNA <=> an N-substituted amino acid + polynucleotide | intracellular | 3.1.1.29 | MetaCyc_GJ7V_527_MONOMER | -
MNXR63853_i | polynucleotide <=> tRNA containing 5,6-dihydrouridine | intracellular | - | MetaCyc_GJ7V_51_MONOMER or MetaCyc_GJ7V_589_MONOMER or MetaCyc_GJ7V_1345_MONOMER | -
MNXR62606_i | H2O + Asn-tRNA(Asn) <=> 2 H(+) + L-asparagine zwitterion + tRNA(Asn) | intracellular | 3.1.1.29 | MetaCyc_GJ7V_527_MONOMER | -
MNXR24544_i | a (R)-3-hydroxylignoceroyl-[acp] <=> a trans-tetracos-2-enoyl-[acp] + H2O | intracellular | 2.3.1.- | - | -
MNXR20621_i | 2 H2O + 2 a phenoxyl radical of a phenolic donor <=> a phenolic donor + hydrogen peroxide | intracellular | 1.11.1.7 | MetaCyc_GJ7V_516_MONOMER | -
MNXR48354_i | a tRNA pseudouridine38-40 <=> a tRNA uridine38-40 | intracellular | 5.4.99.12 | MetaCyc_GJ7V_887_MONOMER or MetaCyc_GJ7V_1582_MONOMER or MetaCyc_GJ7V_1313_MONOMER or MetaCyc_GJ7V_1566_MONOMER | -
MNXR24494_i | a (R)-3-hydroxyarachidoyl-[acp] <=> a trans-eicos-2-enoyl-[acp] + H2O | intracellular | 2.3.1.- | - | -
MNXR20038_i | a protein with correct disulfide bonds <=> a protein with incorrect disulfide bonds | intracellular | 5.3.4.1 | MetaCyc_GJ7V_322_MONOMER or MetaCyc_GJ7V_1542_MONOMER | -
BIOMASS_REACTION | glycine + L-tyrosine zwitterion + L-aspartate(1-) + L-lysinium(1+) + L-threonine zwitterion + L-isoleucine zwitterion + L-leucine zwitterion + L-valine zwitterion + L-argininium(1+) + L-asparagine zwitterion + glutamate(1-) + L-glutamine zwitterion + L-proline + L-histidine zwitterion + L-alanine zwitterion + L-serine + L-cysteine zwitterion + L-methionine zwitterion + L-phenylalanine + L-tryptophan zwitterion + AMP + GMP(3-) + CMP + UMP(2-) + dAMP + dGMP(2-) + dCMP(2-) + dTMP + glycogen + ATP => ADP + phosphate + biomass | biomass | - | - | -
MNXR20341_i | H2O + long chain polyphosphate <=> long chain polyphosphate + phosphate | intracellular | 3.6.1.11 | MetaCyc_GJ7V_356_MONOMER | -
MNXR19827_i | polypeptide <=> 2 polypeptide | intracellular | 3.4.11.-, 3.4.11.2, 3.4.21.- | MetaCyc_GJ7V_917_MONOMER or MetaCyc_GJ7V_848_MONOMER | -
MNXR5103_i | H(+) + thiamine(1+) monophosphate(2-) + ADP <=> ATP + thiamine(1+) | intracellular | 2.7.1.89 | - | -
MNXR63593_i | hydrogen peroxide + 2 Betanidin <=> betanidin quinone + 2 H2O + Betanidin | intracellular | 1.11.1.7 | MetaCyc_GJ7V_516_MONOMER | -